NAD metabolism in Campylobacter coli JV20
Subsystem of AGORA2 Campylobacter coli JV20, a genome-scale metabolic model of Campylobacter coli JV20, version 2.01. It holds 6 reactions and 5 genes.

1. NAD Kinase, EC 2.7.1.23
   ATP + NAD+ → ADP + H+ + NADP+  (cytosol)
   Genes: 864566.3.peg.1551

2. NAD kinase (dTTP), EC 2.7.1.23
   dTTP + NAD+ → dTDP + H+ + NADP+  (cytosol)
   Genes: 864566.3.peg.1551

3. nicotinamidase, EC 3.5.1.19
   H2O + Nicotinamide → Nicotinate + Ammonium  (cytosol)
   Genes: 864566.3.peg.1030

4. NAPRTase, EC 2.4.2.11
   H+ + Nicotinate + 5-Phospho-alpha-D-ribose 1-diphosphate → Nicotinate D-ribonucleotide + Diphosphate  (cytosol)
   Genes: 864566.3.peg.1146

5. Nicotinate-Nucleotide Adenylyltransferase, EC 2.7.7.1, 2.7.7.18
   ATP + H+ + Nicotinate D-ribonucleotide → Deamino-NAD+ + Diphosphate  (cytosol)
   Genes: 864566.3.peg.1653

6. NAD synthase (nh3), EC 6.3.1.5, 6.3.5.1
   ATP + Deamino-NAD+ + Ammonium → AMP + H+ + NAD+ + Diphosphate  (cytosol)
   Genes: 864566.3.peg.541